Reactions with no subsystem in Nitratiruptor sp. (strain SB155-2) (part 2 of 4)
Subsystem of Path2Models BMID000000140801, a genome-scale metabolic model of Nitratiruptor sp. (strain SB155-2). It holds 518 reactions and 294 genes.

reaction | equation | compartment | EC | gene rule | PMID
MNXR63940_i | nitrite + H2O + L-glutamine residue <=> an ubiquinol + nitrate | intracellular | 1.7.99.4 | MetaCyc_GHA5_1480_MONOMER or MetaCyc_GHA5_1850_MONOMER or MetaCyc_GHA5_1851_MONOMER or MetaCyc_GHA5_1852_MONOMER or MetaCyc_GHA5_1853_MONOMER or MetaCyc_GHA5_1854_MONOMER or MetaCyc_GHA5_1855_MONOMER or MetaCyc_GHA5_1856_MONOMER | -
MNXR63948_i | (S)-dihydroorotate + L-glutamine residue <=> an ubiquinol + orotate | intracellular | 1.3.5.2, 1.3.99.11 | MetaCyc_GHA5_734_MONOMER | -
MNXR61449_i | 2 a reduced c-type cytochrome + L-glutamine residue <=> an ubiquinol + 2 ferricytochrome c | intracellular | 1.10.2.2 | MetaCyc_GHA5_1628_MONOMER or MetaCyc_GHA5_1629_MONOMER or MetaCyc_GHA5_1630_MONOMER | -
MNXR63900_i | L-glutamine residue + sn-glycerol 3-phosphate(2-) <=> an ubiquinol + glycerone phosphate | intracellular | 1.1.5.3 | - | -
MNXR62045_i | 5 H(+) + NADH(2-) + L-glutamine residue <=> 4 H(+) + an ubiquinol + NAD(+) | intracellular | 1.6.5.3 | MetaCyc_GHA5_306_MONOMER or MetaCyc_GHA5_307_MONOMER or MetaCyc_GHA5_308_MONOMER or MetaCyc_GHA5_309_MONOMER or MetaCyc_GHA5_312_MONOMER or MetaCyc_GHA5_313_MONOMER or MetaCyc_GHA5_314_MONOMER or MetaCyc_GHA5_315_MONOMER or MetaCyc_GHA5_316_MONOMER or MetaCyc_GHA5_317_MONOMER or MetaCyc_GHA5_318_MONOMER or MetaCyc_GHA5_319_MONOMER or MetaCyc_GHA5_320_MONOMER | -
MNXR64148_i | H2O + fatty aldehyde + NAD(+) <=> 2 H(+) + NADH(2-) + a straight chain 2,3,4-saturated fatty acid | intracellular | 1.2.1.- | - | -
MNXR64149_i | diphosphate(3-) + AMP + a straight chain 2,3,4-saturated fatty acyl CoA <=> CoA + ATP + a straight chain 2,3,4-saturated fatty acid | intracellular | 6.2.1.- | - | -
MNXR6858_i: 3alpha,7alpha,12alpha-Trihydroxy-5beta-cholanate:NAD+ 7-oxidoreductase | H(+) + NADH(2-) + 3alpha,12alpha-dihydroxy-7-oxo-5beta-cholanate <=> cholate + NAD(+) | intracellular | 1.1.1.159 | MetaCyc_GHA5_731_MONOMER | -
MNXR21502_i | H(+) + NADH(2-) + 3-dehydrocholate <=> cholate + NAD(+) | intracellular | 1.1.1.- | - | -
MNXR7088_i: 3alpha,7alpha,12alpha-trihydroxy-5beta-cholanate:NADP+ 12-oxidoreductase | H(+) + 3alpha,7alpha-dihydroxy-12-oxo-5beta-cholanate + NADPH <=> cholate + NADP(+) | intracellular | 1.1.1.176 | - | -
MNXR21512_i | H(+) + an enoylpimelyl-[acp] methyl ester + NADPH <=> a pimelyl-[acp] methyl ester + NADP(+) | intracellular | 1.3.1.10 | - | -
MNXR21513_i | H(+) + a pimelyl-[acp] + methanol <=> a pimelyl-[acp] methyl ester + H2O | intracellular | 3.1.1.85 | - | -
MNXR5632_i | H(+) + oxalatosuccinate(3-) + NADPH <=> D-threo-isocitrate(3-) + NADP(+) | intracellular | 1.1.1.-, 1.1.1.42 | MetaCyc_GHA5_873_MONOMER | -
MNXR3074_i | D-threo-isocitrate(3-) <=> succinate(2-) + glyoxylate | intracellular | 4.1.3.1 | - | -
MNXR62931_i | H(+) + 2-iminoacetate + H2O <=> NH4(+) + glyoxylate | intracellular | 1.4.3.19 | - | -
MNXR24226_i | H(+) + NH4(+) <=> NH4(+) | intracellular | - | - | -
MNXR64155_i | acetoacetate + succinyl-CoA <=> succinate(2-) + acetoacetyl-CoA | intracellular | 2.8.3.5 | - | -
MNXR61623_i | acetoacetate + butanoyl-CoA <=> butyrate + acetoacetyl-CoA | intracellular | 2.8.3.9 | - | -
MNXR52112_i | succinate(2-) + a menaquinone <=> a menaquinol + fumarate(2-) | intracellular | 1.3.5.4 | MetaCyc_GHA5_723_MONOMER | -
MNXR62553_i | H2O + dinitrogen oxide + a menaquinone <=> 2 nitric oxide + a menaquinol | intracellular | 1.7.5.2 | MetaCyc_GHA5_1843_MONOMER or MetaCyc_GHA5_1844_MONOMER | -
MNXR52452_i | a menaquinol + oxaloacetate <=> a menaquinone + (S)-malate | intracellular | 1.1.5.4 | - | -
MNXR63934_i | protoporphyrinogen(2-) + 3 a menaquinone <=> 3 a menaquinol + Protoporphyrin | intracellular | 1.3.5.3 | - | -
MNXR62559_i | 8 H(+) + 2 H2O + 2 a menaquinone <=> 8 H(+) + 2 a menaquinol + dioxygen | intracellular | 1.10.3.12 | MetaCyc_GHA5_154_MONOMER or MetaCyc_GHA5_155_MONOMER | -
RXN-13991 | a 7,8-dihydroxy-long-chain acyl-[acp]: + dioxygen + a reduced flavodoxin <=> 7-oxoheptanoyl-[acyl-carrier-protein]: + an n-alkanal + 2 H2O + an oxidized flavodoxin | intracellular | - | - | -
RXN-13834 | acyl-[acyl-carrier protein] + 2 a reduced flavodoxin + 3 dioxygen <=> a pimelyl-[acp] + an n-alkanal + 2 an oxidized flavodoxin + 3 H2O + H(+) | intracellular | - | - | -
RXN-13837 | 7-oxoheptanoyl-[acyl-carrier-protein]: + an oxidized flavodoxin + H2O <=> a pimelyl-[acp] + a reduced flavodoxin + H(+) | intracellular | - | - | -
MNXR37414_i | H(+) + a pimelyl-[acp] + L-alanine zwitterion <=> 8-amino-7-oxononanoic acid zwitterion + CO(2) + holo-[acyl-carrier protein] | intracellular | 2.3.1.47 | MetaCyc_GHA5_1568_MONOMER | -
MNXR63931_i | a 1,2-diacylglycerol-3-phosphate + holo-[acyl-carrier protein] <=> 1-acyl-sn-glycerol 3-phosphate + a 2,3,4-saturated fatty acyl-[acp] | intracellular | 2.3.1.51 | MetaCyc_GHA5_909_MONOMER | -
MNXR61131_i: acyl-ACP:1-acyl-sn-glycerol-3-phosphate 2-O-acyltransferase | a 1,2-diacylglycerol-3-phosphate + holo-[acyl-carrier protein] <=> 1-acyl-sn-glycerol 3-phosphate + acyl-[acyl-carrier protein] | intracellular | 2.3.1.51 | MetaCyc_GHA5_909_MONOMER | -
MNXR61130_i: acyl-ACP:sn-glycerol-3-phosphate 1-O-acyltransferase | sn-glycerol 3-phosphate(2-) + acyl-[acyl-carrier protein] <=> 1-acyl-sn-glycerol 3-phosphate + holo-[acyl-carrier protein] | intracellular | 2.3.1.15 | MetaCyc_GHA5_418_MONOMER or MetaCyc_GHA5_438_MONOMER | -
MNXR38007_i | 1-palmitoyl-sn-glycerol 3-phosphate + a palmitoyl-[acp] <=> dipalmitoyl phosphatidate + holo-[acyl-carrier protein] | intracellular | 2.3.1.51 | MetaCyc_GHA5_909_MONOMER | -
MNXR38093_i | H(+) + UDP-2,3-bis(3-hydroxytetradecanoyl)-D-glucosamine(2-) + holo-[acyl-carrier protein] <=> UDP-3-O-[(3R)-3-hydroxytetradecanoyl]-D-glucosamine(1-) + an (3R)-3-hydroxymyristoyl-[acp] | intracellular | 2.3.1.191 | MetaCyc_GHA5_849_MONOMER | -
MNXR23879_i | H2O + a trans tetradec-2-enoyl-[acp] <=> an (3R)-3-hydroxymyristoyl-[acp] | intracellular | 4.2.1.59 | MetaCyc_GHA5_568_MONOMER | -
MNXR38095_i | UDP-N-acetyl-alpha-D-glucosamine(2-) + an (3R)-3-hydroxymyristoyl-[acp] <=> UDP-3-O-[(3R)-3-hydroxytetradecanoyl]-N-acetyl-alpha-D-glucosamine + holo-[acyl-carrier protein] | intracellular | 2.3.1.129 | MetaCyc_GHA5_569_MONOMER | -
MNXR37887_i | H2O + a palmitoyl-[acp] <=> H(+) + palmitate + holo-[acyl-carrier protein] | intracellular | 3.1.2.14 | - | -
MNXR37890_i | H(+) + cis-vaccenate + holo-[acyl-carrier protein] <=> a cis-vaccenoyl-[acp] + H2O | intracellular | 3.1.2.14 | - | -
MNXR23894_i | H(+) + a cis-vaccen-2-enoyl-[acp] + NADPH <=> a cis-vaccenoyl-[acp] + NADP(+) | intracellular | - | - | -
MNXR3069_i | D-threo-isocitrate(3-) + NADP(+) <=> CO(2) + 2-oxoglutarate + NADPH | intracellular | 1.1.1.42 | MetaCyc_GHA5_873_MONOMER | -
MNXR62712_i | H(+) + 2-oxoglutarate + an aminated amine donor <=> L-glutamate + a deaminated amine donor | intracellular | 2.6.1.- | - | -
MNXR61480_i | CO(2) + 2 reduced ferredoxin + succinyl-CoA <=> CoA + 2 oxidized ferredoxin + 2-oxoglutarate | intracellular | 1.2.7.3 | MetaCyc_GHA5_880_MONOMER or MetaCyc_GHA5_881_MONOMER or MetaCyc_GHA5_882_MONOMER or MetaCyc_GHA5_883_MONOMER | -
MNXR61174_i: ferredoxin:thioredoxin disulfide oxidoreductase | thioredoxin + 2 oxidized ferredoxin <=> thioredoxin disulfide + 2 reduced ferredoxin | intracellular | 1.8.7.2 | MetaCyc_GHA5_44_MONOMER | -
MNXR63596_i | thioredoxin + a protein-L-methionine-(S)-S-oxide <=> thioredoxin disulfide + H2O + L-methionine zwitterion | intracellular | 1.8.4.11 | MetaCyc_GHA5_51_MONOMER or MetaCyc_GHA5_1157_MONOMER | -
MNXR61744_i | H2O + a protein with N-terminal methionine <=> L-methionine zwitterion + a peptide | intracellular | 3.4.11.18 | MetaCyc_GHA5_255_MONOMER | -
MNXR49860_i | H(+) + S-adenosyl-L-homocysteine + 5'-deoxyadenosine + L-methionine zwitterion + an unsulfurated sulfur acceptor + 2-methylthio-N-6-isopentyl adenosine-37 tRNA <=> 2 S-adenosyl-L-methionine + N-6-isopentyl adenosine-37 tRNA + S-sulfanyl-[acceptor] | intracellular | 2.8.1.- | MetaCyc_GHA5_1528_MONOMER | -
MNXR49040_i | H(+) + biotin + 2 5'-deoxyadenosine + 2 L-methionine zwitterion + an unsulfurated sulfur acceptor <=> dethiobiotin(1-) + 2 S-adenosyl-L-methionine + S-sulfanyl-[acceptor] | intracellular | 2.8.1.6 | MetaCyc_GHA5_1698_MONOMER | -
MNXR57541_i | H(+) + S-adenosyl-L-homocysteine + N1-methylguanine9 in tRNA <=> guanine9 in tRNA + S-adenosyl-L-methionine | intracellular | 2.1.1.221 | MetaCyc_GHA5_1546_MONOMER | -
MNXR57540_i | H(+) + S-adenosyl-L-homocysteine + N1-methylguanine37 in tRNA <=> guanine37 in tRNA + S-adenosyl-L-methionine | intracellular | 2.1.1.228 | MetaCyc_GHA5_1546_MONOMER | -
MNXR24277_i | S-adenosyl-L-homocysteine + a methylated ribosomal protein L11 <=> S-adenosyl-L-methionine + a non-methylated ribosomal protein L11 | intracellular | - | MetaCyc_GHA5_1455_MONOMER | -
MNXR19361_i | H(+) + S-adenosyl-L-homocysteine + a protein L-β-isoaspartate α-methyl ester <=> S-adenosyl-L-methionine + a [protein]-L-β-isoaspartate | intracellular | 2.1.1.77 | MetaCyc_GHA5_45_MONOMER | -
MNXR24120_i | 2 H(+) + an epoxyqueuosine34 in tRNA + adenine + L-methionine zwitterion <=> a 7-aminomethyl-7-deazaguanosine34 in tRNA + S-adenosyl-L-methionine | intracellular | 2.4.99.17 | MetaCyc_GHA5_1185_MONOMER | -
MNXR63854_i | 7-ammoniomethyl-7-deazaguanine + a guanine34 in tRNA <=> a 7-aminomethyl-7-deazaguanosine34 in tRNA + guanine | intracellular | 2.4.2.29 | MetaCyc_GHA5_1124_MONOMER | -
MNXR62085_i | H(+) + queuine + a guanine34 in tRNA <=> guanine + queuosine at position 34 of a tRNA | intracellular | 2.4.2.29 | MetaCyc_GHA5_1124_MONOMER | -
MNXR49556_i | an epoxyqueuosine34 in tRNA <=> queuosine at position 34 of a tRNA | intracellular | - | - | -
MNXR62389_i | S-adenosyl-L-homocysteine + malonyl-CoA methyl ester <=> S-adenosyl-L-methionine + malonyl-CoA | intracellular | 2.1.1.197 | - | -
MNXR63788_i | H(+) + a palmitoyl-[acp] + malonyl-CoA <=> a 3-oxo-stearoyl-[acp] + CoA + CO(2) | intracellular | 2.3.1.41 | MetaCyc_GHA5_335_MONOMER or MetaCyc_GHA5_419_MONOMER | -
RXN3O-1803 | a palmitoyl-[acp] + a malonyl-[acp] <=> a 3-oxo-stearoyl-[acp] + CO(2) + holo-[acyl-carrier protein] | intracellular | - | - | -
MNXR23932_i | H(+) + a 3-oxo-stearoyl-[acp] + NADPH <=> a (R)-3-hydroxystearoyl-[acp] + NADP(+) | intracellular | 1.1.1.100 | - | -
MNXR23933_i | a trans-octadec-2-enoyl-[acp] + H2O <=> a (R)-3-hydroxystearoyl-[acp] | intracellular | 4.2.1.59 | - | -
MNXR20967_i | H(+) + a trans-Δ3-cis-Δ7-tetradecenoyl-[acp] + NADPH <=> a cis-Δ7-tetradecenoyl-[acp] + NADP(+) | intracellular | 1.3.1.10 | - | -
MNXR37316_i | a 3-oxo-cis-Δ9-hexadecenoyl-[acp] + CO(2) + holo-[acyl-carrier protein] <=> a cis-Δ7-tetradecenoyl-[acp] + a malonyl-[acp] | intracellular | 2.3.1.41 | - | -
MNXR37931_i | a cis-Δ3-decenoyl-[acp] + a malonyl-[acp] <=> a 3-oxo-cis-Δ5-dodecenoyl-[acp] + CO(2) + holo-[acyl-carrier protein] | intracellular | - | - | -
MNXR24130_i | H(+) + a 3-oxo-cis-Δ5-dodecenoyl-[acp] + NADPH <=> a 3R-hydroxy cis Δ5-dodecenoyl-[acp] + NADP(+) | intracellular | 1.1.1.100 | MetaCyc_GHA5_333_MONOMER | -
MNXR24131_i | a trans-Δ3-cis-Δ5-dodecenoyl-[acp] + H2O <=> a 3R-hydroxy cis Δ5-dodecenoyl-[acp] | intracellular | 4.2.1.59 | - | -
MNXR20971_i | H(+) + a trans-Δ3-cis-Δ9-hexadecenoyl-[acp] + NADPH <=> NADP(+) + a palmitoleoyl-[acp] | intracellular | 1.3.1.10 | - | -
MNXR37224_i | (KDO)2-(palmitoleoyl)-lipid IVA + holo-[acyl-carrier protein] <=> a palmitoleoyl-[acp] + (KDO)2-lipid IVA | intracellular | 2.3.1.- | - | -
MNXR24132_i | H(+) + a trans-Δ3-cis-Δ5-dodecenoyl-[acp] + NADPH <=> a cis-Δ5-dodecenoyl-[acp] + NADP(+) | intracellular | 1.3.1.10 | - | -
MNXR37315_i | a 3-oxo-cis-Δ7-tetradecenoyl-[acp] + CO(2) + holo-[acyl-carrier protein] <=> a cis-Δ5-dodecenoyl-[acp] + a malonyl-[acp] | intracellular | 2.3.1.41 | MetaCyc_GHA5_335_MONOMER or MetaCyc_GHA5_419_MONOMER | -
MNXR37790_i | a 3-oxo-petroslinoyl-[acp] + CO(2) + holo-[acyl-carrier protein] <=> a Δ4-hexadecenoyl-[acp] + a malonyl-[acp] | intracellular | - | - | -
MNXR64084_i | a cis-delta15-C34:1-[acp] + a malonyl-[acp] <=> a cis-delta17-3-oxo-C36:1-[acp] + CO(2) + holo-[acyl-carrier protein] | intracellular | 2.3.1.41 | MetaCyc_GHA5_335_MONOMER or MetaCyc_GHA5_419_MONOMER | -
MNXR64086_i | H(+) + a cis-delta17-3-oxo-C36:1-[acp] + NADPH <=> a cis-delta17-3-hydroxyC36:1-[acp] + NADP(+) | intracellular | 1.1.1.100 | - | -
MNXR20331_i | H(+) + a trans-2-enoyl-[acyl-carrier protein] + NADPH <=> NADP(+) + a 2,3,4-saturated fatty acyl-[acp] | intracellular | 1.3.1.10 | - | -
MNXR36837_i | CO(2) + a 3-oxoacyl-[acp] + holo-[acyl-carrier protein] <=> a 2,3,4-saturated fatty acyl-[acp] + a malonyl-[acp] | intracellular | 2.3.1.41 | MetaCyc_GHA5_335_MONOMER or MetaCyc_GHA5_419_MONOMER | -
MNXR20330_i | H(+) + NADH(2-) + a trans-2-enoyl-[acyl-carrier protein] <=> a 2,3,4-saturated fatty acyl-[acp] + NAD(+) | intracellular | 1.3.1.9 | MetaCyc_GHA5_1534_MONOMER | -
RXN-13872 | NAD(+) <=> cyclic ADP-ribose: C15H20N5O13P2 + nicotinamide | intracellular | - | - | -
RXN-13873 | cyclic ADP-ribose: C15H20N5O13P2 + H2O <=> ADP-D-ribose + H(+) | intracellular | - | - | -
MNXR21503_i | H(+) + NADH(2-) + 3-dehydrocholate <=> isocholate + NAD(+) | intracellular | - | - | -
MNXR62107_i | H2O + NAD(+) + a primary alcohol <=> H(+) + NADH(2-) + alkyl hydroperoxide | intracellular | 1.8.1.- | MetaCyc_GHA5_16_MONOMER | -
MNXR61450_i | [protein]-disulfide + H2O + a primary alcohol <=> alkyl hydroperoxide + 2 peptidyl-cysteine | intracellular | 1.11.1.15 | MetaCyc_GHA5_1583_MONOMER or MetaCyc_GHA5_412_MONOMER | -
MNXR63926_i | thioredoxin + alkyl hydroperoxide <=> thioredoxin disulfide + H2O + a primary alcohol | intracellular | 1.11.1.15 | MetaCyc_GHA5_1583_MONOMER or MetaCyc_GHA5_1707_MONOMER or MetaCyc_GHA5_412_MONOMER | -
MNXR56440_i: phosphate-monoester phosphohydrolase | a primary alcohol + phosphate <=> phosphate monoester (0) + H2O | intracellular | 3.1.3.1, 3.1.3.2 | MetaCyc_GHA5_1362_MONOMER | -
MNXR59196_i: Glycerophosphodiester glycerophosphohydrolase | H2O + glycerol 1-phosphodiester <=> H(+) + sn-glycerol 3-phosphate(2-) + a primary alcohol | intracellular | 3.1.4.46 | MetaCyc_GHA5_534_MONOMER | -
MNXR37389_i: alcohol:azurin oxidoreductase | a primary alcohol + an oxidized azurin <=> aldehyde + a reduced azurin | intracellular | 1.1.9.1 | MetaCyc_GHA5_1804_MONOMER | -
MNXR14641_i: 2-oxo-acid carboxy-lyase (aldehyde-forming) | H(+) + a 2-oxocarboxylate <=> CO(2) + aldehyde | intracellular | 4.1.1.1 | MetaCyc_GHA5_967_MONOMER | -
MNXR37386_i | 2 an oxidized cytochrome cL + a primary alcohol <=> 2 a reduced cytochrome cL + aldehyde | intracellular | 1.1.2.7 | MetaCyc_GHA5_1804_MONOMER | -
MNXR37387_i | a primary alcohol + 2 an oxidized cytochrome c550 <=> aldehyde + 2 a reduced cytochrome c550 | intracellular | 1.1.2.8 | MetaCyc_GHA5_1804_MONOMER | -
MNXR14636_i: primary_alcohol:NADP+ oxidoreductase | H(+) + aldehyde + NADPH <=> NADP(+) + a primary alcohol | intracellular | 1.1.1.2, 1.1.1.71 | MetaCyc_GHA5_1804_MONOMER | -
MNXR9994_i | H(+) + 3alpha,12alpha-dihydroxy-7-oxo-5beta-cholanate + NADPH <=> 7-epicholate + NADP(+) | intracellular | 1.1.1.201 | - | -
MNXR6898_i: 12beta-hydroxysteroid:NADP+ 12-oxidoreductase | H(+) + 3alpha,7alpha-dihydroxy-12-oxo-5beta-cholanate + NADPH <=> 3alpha,7alpha,12beta-trihydroxy-5beta-cholanate + NADP(+) | intracellular | 1.1.1.238 | - | -
MNXR24381_i | a (1'-hydroxy-3',5'-dioxo-2'-(3''-oxobutanoyl)cyclohexyl)-3,5-dioxohexanethioate-[PKS-acp] + NADPH <=> a (1',5'-dihydroxy-3'-oxo-2'-(3''-oxobutanoyl)cyclohexyl)-3,5-dioxohexanethioate-[PKS-acp] + NADP(+) | intracellular | 1.3.1.- | MetaCyc_GHA5_148_MONOMER | -
MNXR62989_i | H(+) + NADPH + 3-oxo-docosapentaenoyl-CoA <=> NADP(+) + 3-hydroxy-docosapentaenoyl-CoA | intracellular | 1.1.1.100 | MetaCyc_GHA5_333_MONOMER | -
MNXR21506_i | H(+) + a 3-oxo-glutaryl-[acp] methyl ester + NADPH <=> a 3R-hydroxyglutaryl-[acp] methyl ester + NADP(+) | intracellular | 1.1.1.100 | MetaCyc_GHA5_333_MONOMER | -
MNXR21507_i | a 3R-hydroxyglutaryl-[acp] methyl ester <=> an enoylglutaryl-[acp] methyl ester + H2O | intracellular | 4.2.1.59 | - | -
MNXR19616_i | H(+) + NADPH + a 3-oxoacyl-[acp] <=> NADP(+) + a (3R)-3-hydroxyacyl-[acyl-carrier protein] | intracellular | 1.1.1.100 | MetaCyc_GHA5_333_MONOMER | -
MNXR19611_i | H2O + a trans-2-enoyl-[acyl-carrier protein] <=> a (3R)-3-hydroxyacyl-[acyl-carrier protein] | intracellular | 4.2.1.59 | - | -
MNXR23888_i | H(+) + a 3-oxo-petroslinoyl-[acp] + NADPH <=> a (R)-3-hydroxypetroselinoyl-[acp] + NADP(+) | intracellular | 1.1.1.100 | - | -
MNXR64039_i | H(+) + a cis-delta13-3-oxo-C32:1-[acp] + NADPH <=> a cis-delta13-3-hydroxyC32:1-[acp] + NADP(+) | intracellular | 1.1.1.100 | - | -
MNXR64051_i | H(+) + a cis-delta15-3-oxo-C34:1-[acp] + NADPH <=> a cis-delta15-3-hydroxyC34:1-[acp] + NADP(+) | intracellular | 1.1.1.100 | - | -
MNXR64059_i | H(+) + a cis,cis-delta19,37-3-oxo-C56:2-[acp] + NADPH <=> a cis,cis-delta19,37-3-hydroxy-C56:2-[acp] + NADP(+) | intracellular | 1.1.1.100 | MetaCyc_GHA5_333_MONOMER | -
MNXR64065_i | H(+) + a cis,cis-delta15,27-3-oxo-C46:2-[acp] + NADPH <=> a cis,cis-delta15,27-3-hydroxyC46:2-[acp] + NADP(+) | intracellular | 1.1.1.100 | MetaCyc_GHA5_333_MONOMER | -
MNXR64073_i | H(+) + a cis,cis-delta9,27-3-oxo-C46:2-[acp] + NADPH <=> a cis,cis-delta9,27-3-hydroxyC46:2-[acp] + NADP(+) | intracellular | 1.1.1.100 | MetaCyc_GHA5_333_MONOMER | -
MNXR64052_i | H(+) + a cis-delta7-3-oxo-C26:1-[acp] + NADPH <=> a cis-delta7-3-hydroxyC26:1-[acp] + NADP(+) | intracellular | 1.1.1.100 | - | -
MNXR23878_i | H(+) + NADPH + a 3-oxo-myristoyl-[acp] <=> NADP(+) + an (3R)-3-hydroxymyristoyl-[acp] | intracellular | 1.1.1.100 | - | -
MNXR64011_i | H(+) + a cis,cis-delta13,31-3-oxo-C50:2-[acp] + NADPH <=> a cis,cis-delta13,31-3-hydroxy C50:2-[acp] + NADP(+) | intracellular | 1.1.1.100 | MetaCyc_GHA5_333_MONOMER | -
MNXR24442_i | NADPH + a 3-oxo-behenoyl-[acp] <=> NADP(+) + a (R)-3-hydroxybehenoyl-[acp] | intracellular | 1.1.1.100 | MetaCyc_GHA5_333_MONOMER | -
MNXR23868_i | H(+) + NADPH + a 3-oxo-octanoyl-[acp] <=> a (R)-3-hydroxyoctanoyl-[acp] + NADP(+) | intracellular | 1.1.1.100 | - | -
MNXR20007_i | H2O + a trans oct-2-enoyl-[acp] <=> a (R)-3-hydroxyoctanoyl-[acp] | intracellular | 4.2.1.59 | - | -
MNXR64037_i | H(+) + a cis,cis-delta9,21-3-oxo-C40:2-[acp] + NADPH <=> a cis,cis-delta9,21-3-hydroxyC40:2-[acp] + NADP(+) | intracellular | 1.1.1.100 | MetaCyc_GHA5_333_MONOMER | -
MNXR23871_i | H(+) + NADPH + a 3-oxo-decanoyl-[acp] <=> NADP(+) + an (R)-3-hydroxydecanoyl-[acp] | intracellular | 1.1.1.100 | - | -
MNXR20342_i | H2O + a trans-Δ2-decenoyl-[acp] <=> an (R)-3-hydroxydecanoyl-[acp] | intracellular | 4.2.1.59 | - | -
MNXR64025_i | H(+) + a cis,cis-delta17,35-3-oxo-C54:2-[acp] + NADPH <=> a cis,cis-delta17,35-3-hydroxyC54:2-[acp] + NADP(+) | intracellular | 1.1.1.100 | MetaCyc_GHA5_333_MONOMER | -
MNXR64058_i | H(+) + a cis,cis-delta5,17-3-oxo-C36:2-[acp] + NADPH <=> a cis,cis-delta5,17-3-hydroxyC36:2[acp] + NADP(+) | intracellular | 1.1.1.100 | MetaCyc_GHA5_333_MONOMER | -
MNXR23874_i | H(+) + NADPH + a 3-oxo-dodecanoyl-[acp] <=> a (R)-3-hydroxydodecanoyl-[acp] + NADP(+) | intracellular | 1.1.1.100 | - | -
MNXR23875_i | H2O + a trans dodec-2-enoyl-[acp] <=> a (R)-3-hydroxydodecanoyl-[acp] | intracellular | 4.2.1.59 | - | -
MNXR64075_i | H(+) + a cis,cis-delta11,23-3-oxo-C42:2-[acp] + NADPH <=> a cis,cis-delta11,23-3-hydroxyC42:2-[acp] + NADP(+) | intracellular | 1.1.1.100 | MetaCyc_GHA5_333_MONOMER | -
MNXR23861_i | H(+) + NADPH + an acetoacetyl-[acp] <=> NADP(+) + a (R)-3-hydroxybutanoyl-[acp] | intracellular | 1.1.1.100 | MetaCyc_GHA5_333_MONOMER | -
MNXR20006_i | H2O + a crotonyl-[acp] <=> a (R)-3-hydroxybutanoyl-[acp] | intracellular | 4.2.1.59 | - | -
MNXR62733_i | H(+) + NADPH + 3-oxo-eicosatrienoyl-CoA <=> NADP(+) + 3-hydroxy-eicosatrienoyl-CoA | intracellular | 1.1.1.100 | MetaCyc_GHA5_333_MONOMER | -
MNXR23864_i | H(+) + NADPH + a 3-oxo-hexanoyl-[acp] <=> an (R)-3-hydroxyhexanoyl-[acp] + NADP(+) | intracellular | 1.1.1.100 | - | -
MNXR23865_i | H2O + a trans hex-2-enoyl-[acp] <=> an (R)-3-hydroxyhexanoyl-[acp] | intracellular | 4.2.1.59 | - | -
MNXR20969_i | H(+) + a 3-oxo-cis-Δ9-hexadecenoyl-[acp] + NADPH <=> a 3R-hydroxy cis Δ9-hexadecenoyl-[acp] + NADP(+) | intracellular | 1.1.1.100 | - | -
MNXR20970_i | a 3R-hydroxy cis Δ9-hexadecenoyl-[acp] <=> a trans-Δ3-cis-Δ9-hexadecenoyl-[acp] + H2O | intracellular | 4.2.1.59 | - | -
MNXR62742_i | H(+) + NADPH + a 3-oxo-docosapentaenoyl [acp] <=> NADP(+) + 3R-hydroxy-docosapentaenoyl [acp] | intracellular | 1.1.1.100 | - | -
MNXR64056_i | H(+) + a cis,cis-delta7,25-3-oxo-C44:2-[acp] + NADPH <=> a cis,cis-delta7,25-3-hydroxyC44:2-[acp] + NADP(+) | intracellular | 1.1.1.100 | MetaCyc_GHA5_333_MONOMER | -
MNXR64080_i | H(+) + a cis-delta5-3-oxo-C24:1-[acp] + NADPH <=> a cis-delta5-3-hydroxyC24:1-[acp] + NADP(+) | intracellular | 1.1.1.100 | - | -
MNXR64017_i | H(+) + a cis,cis-delta15,33-3-oxo-C52:2-[acp] + NADPH <=> a cis,cis-delta15,33-3-hydroxy C52:2-[acp] + NADP(+) | intracellular | 1.1.1.100 | MetaCyc_GHA5_333_MONOMER | -
MNXR62701_i | H(+) + NADPH + selenodiglutathione(2-) <=> H(+) + NADP(+) + glutathione + glutathioselenol(1-) | intracellular | - | - | -
MNXR62703_i | H(+) + NADPH + glutathioselenol(1-) <=> NADP(+) + glutathione + hydrogen selenide | intracellular | - | - | -
MNXR62674_i | 3 H(+) + selenous acid + AMP + glutathione disulfide(2-) <=> 2 H(+) + adenosine 5'-phosphoselenate + 2 glutathione | intracellular | 1.8.4.9 | - | -
MNXR23095_i | glutathione + intracellular S0 <=> S-sulfanylglutathionate(1-) | intracellular | - | - | -
MNXR37333_i | 2 H(+) + 2 S-sulfanylglutathionate(1-) <=> bisorganyltrisulfane + hydrogen sulfide | intracellular | - | - | -
MNXR63944_i | H(+) + thioredoxin disulfide + HSO(3)(-) + hydrogen sulfide <=> thioredoxin + trioxidosulfanidosulfate(1-) | intracellular | 2.8.1.- | MetaCyc_GHA5_1191_MONOMER | -
MNXR7457_i: 2'-Deoxyribonucleoside diphosphate:oxidized-thioredoxin 2'-oxidoreductase | thioredoxin + ribonucleoside diphosphate <=> thioredoxin disulfide + H2O + 2'-deoxyribonucleoside diphosphate | intracellular | 1.17.4.1 | MetaCyc_GHA5_47_MONOMER or MetaCyc_GHA5_53_MONOMER | -
MNXR64198_i | thioredoxin <=> thioredoxin disulfide + 2 e(-) | intracellular | - | - | -
MNXR49357_i | an electron-transfer-related quinone + hydrogen sulfide <=> intracellular S0 + an electron-transfer-related quinol | intracellular | 1.8.5.4 | MetaCyc_GHA5_152_MONOMER or MetaCyc_GHA5_346_MONOMER | -
MNXR37479_i | intracellular S0 + holo-[acyl-carrier protein] <=> a perthiol + intracellular S0 | intracellular | - | - | -
MNXR37480_i | a DsrEFH complex + a perthiol <=> [DsrEFH complex] persulfide + holo-[acyl-carrier protein] | intracellular | - | - | -
MNXR21810_i | a DsrEFH complex + [DsrC] persulfide <=> [DsrEFH complex] persulfide + a DsrC sulfur carrier protein | intracellular | - | - | -
MNXR21792_i | a DsrC protein with an intramolecular disulfide bond <=> a DsrC sulfur carrier protein | intracellular | - | - | -
MNXR63775_i | H2O + a stearoyl-[acp] <=> H(+) + stearate + holo-[acyl-carrier protein] | intracellular | 3.1.2.14 | - | -
MNXR37202_i | (KDO)2-(palmitoleoyl-myristoyl)-lipid A + holo-[acyl-carrier protein] <=> a myristoyl-[acp] + (KDO)2-(palmitoleoyl)-lipid IVA | intracellular | 2.3.1.- | - | -